filtered-Reactions.tbl (DriesClose/Validation-PaRMMoSaHN): pyrimidine deoxyribonucleotides de novo biosynthesis III
Organism: an organism or community that the file does not name
36 reactions and 21 genes.

- H2O + ATP → Phosphate + H+ + ADP in the cytosol. ATP phosphohydrolase (protein-secreting) (EC 7.1.2.2, 3.6.3.14), encoded by (EABAIN_09625 and EABAIN_09635) or EABAIN_01505 or EABAIN_01510 or EABAIN_01770 or EABAIN_01775 or EABAIN_03870 or EABAIN_03895 or EABAIN_05365 or EABAIN_05520 or EABAIN_06840 or EABAIN_06845 or EABAIN_09280 or EABAIN_09285 or EABAIN_09605 or EABAIN_09790. KEGG R00086; MetaNetX MNXR96131.
- H2O + NAD → 2 H+ + AMP + Nicotinamide ribonucleotide in the cytosol. NAD+ phosphohydrolase (EC 3.6.1.23, 3.6.1.9, 3.6.1.19), encoded by EABAIN_01070. KEGG R00103; MetaNetX MNXR101861.
- H2O + UTP → Phosphate + H+ + UDP in the cytosol. UTP phosphohydrolase (EC 3.6.1.15), encoded by EABAIN_05520. KEGG R00159; MetaNetX MNXR101933.
- H2O + FAD → 2 H+ + AMP + FMN in the cytosol. FAD nucleotidohydrolase (EC 3.6.1.23, 3.6.1.9, 3.6.1.19), encoded by EABAIN_01070. KEGG R00160; MetaNetX MNXR99209.
- H2O + UDP-glucose → 2 H+ + UMP + Glucose-1-phosphate in the cytosol. UDP-glucose glucophosphohydrolase (EC 3.6.1.23, 3.6.1.9, 3.6.1.19), encoded by EABAIN_01070. MetaNetX MNXR105070.
- H2O + GTP → Phosphate + H+ + GDP in the cytosol. GTP phosphohydrolase (vesicle-releasing) (EC 3.6.1.15), encoded by EABAIN_05520. KEGG R00335; MetaNetX MNXR102043.
- H2O + GTP → PPi + 2 H+ + GMP in the cytosol. GTP diphosphohydrolase (diphosphate-forming) (EC 3.6.1.23, 3.6.1.9, 3.6.1.19), encoded by EABAIN_01070. KEGG R00426; MetaNetX MNXR102052.
- H2O + 3-phosphoadenylylsulfate → 2 H+ + Adenosine 3-5-bisphosphate + Sulfate in the cytosol. 3'-phosphoadenylyl-sulfate sulfohydrolase (EC 3.6.1.23, 3.6.1.9, 3.6.1.19), encoded by EABAIN_01070. KEGG R00507; MetaNetX MNXR102378.
- H2O + CTP → Phosphate + H+ + CDP in the cytosol. CTP phosphohydrolase (EC 3.6.1.15), encoded by EABAIN_05520. KEGG R00569; MetaNetX MNXR102045.
- CDP + trdrd → H2O + dCDP + trdox in the cytosol. 2'-Deoxycytidine diphosphate:oxidized-thioredoxin 2'-oxidoreductase (EC 1.17.4.1), encoded by EABAIN_05545 and EABAIN_05550. KEGG R02024; MetaNetX MNXR104064.
- H2O + trdox + 2'-Deoxyribonucleoside diphosphate ⇌ trdrd + Ribonucleoside diphosphate in the cytosol. 2'-Deoxyribonucleoside diphosphate:oxidized-thioredoxin 2'-oxidoreductase (EC 1.17.4.1), encoded by EABAIN_05545 and EABAIN_05550. KEGG R04294; MetaNetX MNXR108790.
- ADP + trdrd → H2O + dADP + trdox in the cytosol. 2'-Deoxyadenosine 5'-diphosphate:oxidized-thioredoxin 2'-oxidoreductase (EC 1.17.4.1), encoded by EABAIN_05545 and EABAIN_05550. KEGG R02017; MetaNetX MNXR104060.
- GDP + trdrd → H2O + dGDP + trdox in the cytosol. 2'-Deoxyguanosine 5'-diphosphate:oxidized-thioredoxin 2'-oxidoreductase (EC 1.17.4.1), encoded by EABAIN_05545 and EABAIN_05550. KEGG R02019; MetaNetX MNXR104062.
- UDP + trdrd → H2O + dUDP + trdox in the cytosol. 2'-Deoxyuridine 5'-diphosphate:oxidized-thioredoxin 2'-oxidoreductase (EC 1.17.4.1), encoded by EABAIN_05545 and EABAIN_05550. KEGG R02018; MetaNetX MNXR104066.
- H+ + ATP + dUMP ⇌ ADP + dUDP in the cytosol. ATP:dUMP phosphotransferase (EC 2.7.4.12, 2.7.4.13, 2.7.4.9), encoded by EABAIN_02195. KEGG R02098; MetaNetX MNXR105160.
- H2O + TPP → Phosphate + 2 H+ + Thiamine phosphate in the cytosol. Thiamin diphosphate phosphohydrolase (EC 3.6.1.15), encoded by EABAIN_05520. KEGG R00615; MetaNetX MNXR104756.
- H2O + UTP → PPi + 2 H+ + UMP in the cytosol. Uridine triphosphate pyrophosphohydrolase (EC 3.6.1.23, 3.6.1.9, 3.6.1.19), encoded by EABAIN_01070. KEGG R00662; MetaNetX MNXR102055.
- H2O + ITP → Phosphate + H+ + IDP in the cytosol. ITP phosphohydrolase (EC 3.6.1.15), encoded by EABAIN_05520. KEGG R00719; MetaNetX MNXR100892.
- H2O + ITP → PPi + 2 H+ + IMP in the cytosol. Inosine 5'-triphosphate pyrophosphohydrolase (EC 3.6.1.23, 3.6.1.9, 3.6.1.19), encoded by EABAIN_01070. KEGG R00720; MetaNetX MNXR102056.
- H2O + dGTP → PPi + 2 H+ + dGMP in the cytosol. 2'-Deoxyguanosine 5'-triphosphate diphosphohydrolase (EC 3.6.1.23, 3.6.1.9, 3.6.1.19), encoded by EABAIN_01070. KEGG R01855; MetaNetX MNXR102049.
- H+ + ATP + dTMP ⇌ ADP + dTDP in the cytosol. ATP:dTMP phosphotransferase (EC 2.7.4.12, 2.7.4.13, 2.7.4.9), encoded by EABAIN_02195 or EABAIN_10615. KEGG R02094; MetaNetX MNXR97804.
- H2O + dUTP → PPi + 2 H+ + dUMP in the cytosol. dUTP nucleotidohydrolase (EC 3.6.1.23, 3.6.1.9, 3.6.1.19), encoded by EABAIN_01070. KEGG R02100; MetaNetX MNXR97822.
- H2O + NTP → Phosphate + H+ + NDP in the cytosol. NTP phosphohydrolase (EC 3.6.1.15), encoded by EABAIN_05520. KEGG R02319; MetaNetX MNXR107440.
- H2O + dUTP → Phosphate + H+ + dUDP in the cytosol. dUTP nucleotidohydrolase (EC 3.6.1.15), encoded by EABAIN_05520. KEGG R02330; MetaNetX MNXR102047.
- H2O + XTP → PPi + 2 H+ + XMP in the cytosol. XTP pyrophosphohydrolase (EC 3.6.1.23, 3.6.1.9, 3.6.1.19), encoded by EABAIN_01070. KEGG R02720; MetaNetX MNXR102051.
- H2O + Deamido-NAD → 2 H+ + AMP + Nicotinate ribonucleotide in the cytosol. Deamino-NAD+ nucleotidohydrolase (EC 3.6.1.23, 3.6.1.9, 3.6.1.19), encoded by EABAIN_01070. KEGG R03004; MetaNetX MNXR97624.
- H2O + Dephospho-CoA → 2 H+ + AMP + Phosphopantetheine in the cytosol. Dephospho-CoA nucleotidohydrolase (EC 3.6.1.23, 3.6.1.9, 3.6.1.19), encoded by EABAIN_01070. KEGG R03036; MetaNetX MNXR97763.
- H2O + dITP → PPi + 2 H+ + dIMP in the cytosol. 2'-Deoxyinosine-5'-triphosphate pyrophosphohydrolase (EC 3.6.1.23, 3.6.1.9, 3.6.1.19), encoded by EABAIN_01070. KEGG R03531; MetaNetX MNXR102050.
- H2O + Dinucleotide → 2 Mononucleotide in the cytosol. Dinucleotide nucleotidohydrolase (EC 3.6.1.23, 3.6.1.9, 3.6.1.19), encoded by EABAIN_01070. KEGG R00056; MetaNetX MNXR106363.
- H2O + dITP → Phosphate + H+ + dIDP in the cytosol. nucleoside-triphosphatase (dITP) (EC 3.6.1.15), encoded by EABAIN_05520.
- H2O + XTP → Phosphate + H+ + XDP in the cytosol. nucleoside-triphosphatase (XTP) (EC 3.6.1.15), encoded by EABAIN_05520. MetaNetX MNXR102041.
- H2O + dGTP → Phosphate + H+ + dGDP in the cytosol. nucleoside triphosphate phosphohydrolase (EC 3.6.1.15), encoded by EABAIN_05520. MetaNetX MNXR102044.
- H2O + dATP → Phosphate + H+ + dADP in the cytosol. nucleoside triphosphate phosphohydrolase (EC 3.6.1.15), encoded by EABAIN_05520. MetaNetX MNXR102042.
- H2O + dCTP → Phosphate + H+ + dCDP in the cytosol. nucleoside triphosphate phosphohydrolase (EC 3.6.1.15), encoded by EABAIN_05520. MetaNetX MNXR102046.
- H2O + 6-Thioinosine-5'-triphosphate → PPi + H+ + 6-Thioinosine 5'-monophosphate in the cytosol. inosine triphosphate pyrophosphatase (EC 3.6.1.23, 3.6.1.9, 3.6.1.19), encoded by EABAIN_01070. KEGG R08243; MetaNetX MNXR111800.
- H2O + TTP → Phosphate + H+ + dTDP in the cytosol. NUCLEOSIDE-TRIPHOSPHATASE-RXN (EC 3.6.1.15), encoded by EABAIN_05520.

Genes: EABAIN_09625, EABAIN_09635, EABAIN_01505, EABAIN_01510, EABAIN_01770, EABAIN_01775, EABAIN_03870, EABAIN_03895, EABAIN_05365, EABAIN_05520, EABAIN_06840, EABAIN_06845, EABAIN_09280, EABAIN_09285, EABAIN_09605, EABAIN_09790, EABAIN_01070, EABAIN_02195, EABAIN_10615, EABAIN_05545, EABAIN_05550